Reactions with no subsystem in Sinorhizobium meliloti 1021 (part 1 of 3)
Subsystem of Sinorhizobium_meliloti_1021_SEED_model (diCenzo-GC/Tn-Core), a genome-scale metabolic model of Sinorhizobium meliloti 1021. It holds 461 reactions and 370 genes.

1. Lysophospholipase L2 (2-acylglycerophosphoglycerol, n-C18:1), EC 3.1.1.5
   H2O + 2-Acyl-sn-glycero-3-phosphoglycerol octadec-11-enoyl <=> octadecenoate + H+ + Glycerophosphoglycerol  (cytosol_0)
   Genes: smc04041 or smc02818

2. Lysophospholipase L1 (2-acylglycerophosphoglycerol, n-C16:1) (periplasm), EC 3.1.1.5
   1-Acyl-sn-glycero-3-phosphoglycerol hexadec-9-enoyl + H2O <=> H+ + hexadecenoate + Glycerophosphoglycerol  (cytosol_0)
   Genes: smc04041 or smc02818

3. Lysophospholipase L1 (2-acylglycerophosphoglycerol, n-C18:1) (periplasm), EC 3.1.1.5
   1-Acyl-sn-glycero-3-phosphoglycerol octadec-11-enoyl + H2O <=> octadecenoate + H+ + Glycerophosphoglycerol  (cytosol_0)
   Genes: smc04041 or smc02818

4. Lysophospholipase L1 (2-acylglycerophosphoglycerol, n-C14:1) (periplasm), EC 3.1.1.5
   H2O + 1-Acyl-sn-glycero-3-phosphoglycerol tetradec-7-enoyl <=> H+ + tetradecenoate + Glycerophosphoglycerol  (cytosol_0)
   Genes: smc04041 or smc02818

5. Glycerophosphodiester phosphodiesterase (Glycerophosphoglycerol), EC 3.1.4.46
   H2O + Glycerophosphoglycerol => Glycerol-3-phosphate + Glycerol  (cytosol_0)
   Genes: smc00620 or smc02104 or smc03129 or smc02646

6. Lysophospholipase L1 (2-acylglycerophosphotidate, n-C16:1) (periplasm), EC 3.1.1.5
   H2O + 1-hexadec-9-enoyl-sn-glycerol 3-phosphate <=> H+ + hexadecenoate + Glycerol-3-phosphate  (cytosol_0)
   Genes: smc04041 or smc02818

7. Lysophospholipase L2 (2-acylglycerophosphotidate, n-C18:1), EC 3.1.1.5
   2-octadec-11-enoyl-sn-glycerol 3-phosphate + H2O <=> octadecenoate + H+ + Glycerol-3-phosphate  (cytosol_0)
   Genes: smc04041 or smc02818

8. isoheptadecanoyl-CDPdiacylglycerol:sn-glycerol-3-phosphate 3-phosphatidyltransferase, EC 2.7.8.5
   CDP-1,2-diisoheptadecanoylglycerol + Glycerol-3-phosphate <=> Diisoheptadecanoylphosphatidylglycerophosphate + CMP  (cytosol_0)
   Genes: smc02159 or smc00601

9. isoheptadecanoyl-Phosphatidylglycerophosphate phosphohydrolase, EC 3.1.3.27
   H2O + Diisoheptadecanoylphosphatidylglycerophosphate => H+ + Phosphate + Diisoheptadecanoylphosphatidylglycerol  (cytosol_0)
   Genes: smc04406

10. isoheptadecanoyl-cardiolipin synthase
   2 Diisoheptadecanoylphosphatidylglycerol <=> Isoheptadecanoylcardiolipin (B. subtilis) + Glycerol  (cytosol_0)
   Genes: smc02076 or smc04448

11. isopentadecanoyl-cardiolipin synthase
   2 Diisopentadecanoylphosphatidylglycerol <=> Isopentadecanoylcardiolipin (B. subtilis) + Glycerol  (cytosol_0)
   Genes: smc02076 or smc04448

12. palmitoyl-cardiolipin synthase
   2 Phosphatidylglycerol dihexadecanoyl <=> Palmitoylcardiolipin (B. subtilis) + Glycerol  (cytosol_0)
   Genes: smc02076 or smc04448

13. anteisoheptadecanoyl-cardiolipin synthase
   2 Dianteisoheptadecanoylphosphatidylglycerol <=> Anteisoheptadecanoylcardiolipin (B. subtilis) + Glycerol  (cytosol_0)
   Genes: smc02076 or smc04448

14. anteisopentadecanoyl-cardiolipin synthase
   2 Dianteisopentadecanoylphosphatidylglycerol <=> Anteisopentadecanoylcardiolipin (B. subtilis) + Glycerol  (cytosol_0)
   Genes: smc02076 or smc04448

15. myristoyl-cardiolipin synthase
   2 Phosphatidylglycerol ditetradecanoyl <=> Myristoylcardiolipin (B. subtilis) + Glycerol  (cytosol_0)
   Genes: smc02076 or smc04448

16. isohexadecanoyl-cardiolipin synthase
   2 Diisohexadecanoylphosphatidylglycerol <=> Isohexadecanoylcardiolipin (B. subtilis) + Glycerol  (cytosol_0)
   Genes: smc02076 or smc04448

17. isotetradecanoyl-cardiolipin synthase
   2 Diisotetradecanoylphosphatidylglycerol <=> Isotetradecanoylcardiolipin (B. subtilis) + Glycerol  (cytosol_0)
   Genes: smc02076 or smc04448

18. stearoyl-cardiolipin synthase
   2 Phosphatidylglycerol dioctadecanoyl <=> Stearoylcardiolipin (B. subtilis) + Glycerol  (cytosol_0)
   Genes: smc02076 or smc04448

19. cardiolipin synthase (periplasmic, n-C18:1)
   2 Phosphatidylglycerol dioctadec-11-enoyl <=> Glycerol + cardiolipin tetraoctadec-11-enoyl  (cytosol_0)
   Genes: smc02076

20. Bulk soil biomass reaction
   0.00109966 DNA + 0.00278716 RNA + 0.000551676 Protein + 0.0156535 Phosphatidylglycerol dioctadec-11-enoyl + 0.00330739 cardiolipin tetraoctadec-11-enoyl + 0.052821 phosphatidylethanolamine dioctadec-11-enoyl + 0.118167 Lecithin + 0.00401373 1,2-Diacyl-sn-glycerol dioctadec-11-enoyl + 0.00409928 Ornithine lipid + 0.0299394 Glycogen + 0.0580792 Poly-beta-hydroxybutyrate + 0.0215424 Peptidoglycan polymer (n subunits) + 0.00872007 core oligosaccharide lipid A + 0.0302411 n subunits low molecular weight succinoglycan + 0.00756029 n subunits high molecular weight succinoglycan + 0.000263561 Putrescine + 5.2742e-05 Spermidine + 0.0001 PAN + 0.0001 CoA + 0.0001 NAD + 0.0001 NADH + 0.0001 NADP + 0.0001 NADPH + 0.0001 FAD + 0.0001 FADH2 + 0.0001 Folate + 0.0001 Tetrahydrofolate + 0.0001 5-10-Methylenetetrahydrofolate + 0.0001 TPP + 0.0001 Riboflavin + 0.0001 hemeA + 0.0001 Calomide + 0.0001 Ubiquinone-8 + 0.0001 Pyridoxal phosphate + 0.0001 cpdPolyPn1 + 0.0001 GSH + 0.0001 Oxidized glutathione + 0.0001 Holo-[carboxylase] + 0.0001 Co2+ + 0.0001 Mg + 0.0001 Ca2+ + 0.0001 Mn2+ + 0.0001 fe3 + 0.0001 Fe2+ + 0.0001 Zn2+ + 0.0001 BIOT + 0.0001 K+ + 0.0001 Na+ => 0.0299394 glycogen(n-1) + 0.0580792 ((R)-3-Hydroxybutanoyl)(n-2) + 0.0215424 Peptidoglycan polymer (n-1 subunits) + 0.0302411 n-1 subunits low molecular weight succinoglycan + 0.00756029 n-1 subunits high molecular weight succinoglycan + 0.0001 Apo-[carboxylase] + 0.0001 cpdPolyPn + Biomass  (cytosol_0)

21. poly-beta-hydroxybutyrate synthesis, EC 2.3.1.-
   2 (R)-3-Hydroxybutanoyl-CoA + ((R)-3-Hydroxybutanoyl)(n-2) <=> Poly-beta-hydroxybutyrate + 2 CoA  (cytosol_0)
   Genes: smc00296

22. Rhizosphere soil biomass reaction
   0.000906123 DNA + 0.00229662 RNA + 0.000454581 Protein + 0.0128985 Phosphatidylglycerol dioctadec-11-enoyl + 0.00272529 cardiolipin tetraoctadec-11-enoyl + 0.0435245 phosphatidylethanolamine dioctadec-11-enoyl + 0.0973693 Lecithin + 0.00330731 1,2-Diacyl-sn-glycerol dioctadec-11-enoyl + 0.0033778 Ornithine lipid + 0.02467 Glycogen + 1.02219 Poly-beta-hydroxybutyrate + 0.0177509 Peptidoglycan polymer (n subunits) + 0.00718533 core oligosaccharide lipid A + 0.0498374 n subunits low molecular weight succinoglycan + 0.0124594 n subunits high molecular weight succinoglycan + 0.000263561 Putrescine + 5.2742e-05 Spermidine + 0.000892701 Nod factor => 0.02467 glycogen(n-1) + 1.02219 ((R)-3-Hydroxybutanoyl)(n-2) + 0.0177509 Peptidoglycan polymer (n-1 subunits) + 0.0498374 n-1 subunits low molecular weight succinoglycan + 0.0124594 n-1 subunits high molecular weight succinoglycan + Biomass  (cytosol_0)

23. glycogen synthase (ADPGlc), EC 2.4.1.21
   ADPglucose + glycogen(n-1) <=> ADP + Glycogen  (cytosol_0)
   Genes: smc03924 or smb20704

24. cpd00155 phosphorylase, EC 2.4.1.1
   H+ + Phosphate + Glycogen <=> Glucose-1-phosphate + glycogen(n-1)  (cytosol_0)
   Genes: smc04460

25. Nitrogen fixing symbiosis reaction
   L-Alanine [cytosol_0] + L-Aspartate [cytosol_0] + L-Arginine [cytosol_0] + Fixed ammonia [cytosol_0] + Palmitate [cytosol_0] + Glycogen [cytosol_0] + 0.01 Symbiosis cofactors [cytosol_0] + 3 H+ [cytosol_0] => L-Alanine [extracellular_0] + L-Aspartate [extracellular_0] + Fixed ammonia [extracellular_0] + glycogen(n-1) [cytosol_0]

26. Fixed ammonia
   Fixed ammonia <=> Fixed ammonia_b  (extracellular_0)

27. Peptidoglycan subunit synthesis
   Peptidoglycan polymer (n-1 subunits) + Undecaprenyl-diphospho-N-acetylmuramoyl--N-acetylglucosamine-L-ala-D-glu-meso-2-6-diaminopimeloyl-D-ala-D-ala <=> Bactoprenyl diphosphate + Peptidoglycan polymer (n subunits)  (cytosol_0)
   Genes: smc02856 or sma1905 or smc00122 or sma2294 or smc01334 or smb21297

28. HMW Succinoglycan biosynthesis
   EPSI intermediate - 1 galactose 7 glucose 1 acetyl 1 succinyl 1 pyruvate + n-1 subunits high molecular weight succinoglycan => n subunits high molecular weight succinoglycan + Bactoprenyl diphosphate  (cytosol_0)
   Genes: smb20961 and smb20944

29. HMW Succinoglycan cleavage, EC 3.2.1.73, 3.2.1.39
   n subunits high molecular weight succinoglycan + n-1 subunits low molecular weight succinoglycan => n-1 subunits high molecular weight succinoglycan + n subunits low molecular weight succinoglycan  (cytosol_0)
   Genes: smb20955 or smb20932

30. LMW Succinoglycan biosynthesis
   EPSI intermediate - 1 galactose 7 glucose 1 acetyl 1 succinyl 1 pyruvate + n-1 subunits low molecular weight succinoglycan => n subunits low molecular weight succinoglycan + Bactoprenyl diphosphate  (cytosol_0)
   Genes: smb20961 and smb20950

31. anteisoheptadecanoyl-glycerol-3-phosphate O-acyltransferase, EC 2.3.1.15
   fa12coa + Glycerol-3-phosphate => 1-anteisoheptadecanoyl-sn-glycerol 3-phosphate + CoA  (cytosol_0)
   Genes: smc01362 and smc01784

32. anteisoheptadecanoyl-1-acylglycerol-3-phosphate O-acyltransferase, EC 2.3.1.51
   1-anteisoheptadecanoyl-sn-glycerol 3-phosphate + fa12coa => 1,2-dianteisoheptadecanoyl-sn-glycerol 3-phosphate + CoA  (cytosol_0)
   Genes: smc02158 or smc01116

33. anteisoheptadecanoyl-phosphatidate cytidylyltransferase, EC 2.7.7.41
   1,2-dianteisoheptadecanoyl-sn-glycerol 3-phosphate + CTP <=> CDP-1,2-dianteisoheptadecanoylglycerol + PPi  (cytosol_0)
   Genes: smc02157 or smc02096

34. anteisoheptadecanoyl-CDPdiacylglycerol-serine O-phosphatidyltransferase, EC 2.7.8.8
   CDP-1,2-dianteisoheptadecanoylglycerol + L-Serine => Dianteisoheptadecanoylphosphatidylserine + H+ + CMP  (cytosol_0)
   Genes: smc00552

35. anteisoheptadecanoyl-phosphatidylserine decarboxylase, EC 4.1.1.65
   Dianteisoheptadecanoylphosphatidylserine + 2 H+ <=> Dianteisoheptadecanoylphosphatidylethanolamine + CO2  (cytosol_0)
   Genes: smc00551

36. anteisoheptadecanoyl-CDPdiacylglycerol:sn-glycerol-3-phosphate 3-phosphatidyltransferase, EC 2.7.8.5
   CDP-1,2-dianteisoheptadecanoylglycerol + Glycerol-3-phosphate <=> Dianteisoheptadecanoylphosphatidylglycerophosphate + CMP  (cytosol_0)
   Genes: smc02159 or smc00601

37. anteisoheptadecanoyl-Phosphatidylglycerophosphate phosphohydrolase, EC 3.1.3.27
   Dianteisoheptadecanoylphosphatidylglycerophosphate + H2O => Dianteisoheptadecanoylphosphatidylglycerol + H+ + Phosphate  (cytosol_0)
   Genes: smc04406

38. anteisoheptadecanoyl-Diacylglycerol kinase, EC 2.7.1.107
   1,2-Dianteisoheptadecanoyl-sn-glycerol + ATP <=> 1,2-dianteisoheptadecanoyl-sn-glycerol 3-phosphate + ADP  (cytosol_0)
   Genes: smc04213

39. Lysophospholipase L2 (2-acylglycerophosphotidate, n-C18:0), EC 3.1.1.5
   2-octadecanoyl-sn-glycerol 3-phosphate + H2O <=> ocdca + H+ + Glycerol-3-phosphate  (cytosol_0)
   Genes: smc04041 or smc02818

40. myristoyl-glycerol-3-phosphate O-acyltransferase, EC 2.3.1.15
   Myristoyl-CoA + Glycerol-3-phosphate => 1-tetradecanoyl-sn-glycerol 3-phosphate + CoA  (cytosol_0)
   Genes: smc01362 and smc01784

41. myristoyl-1-acylglycerol-3-phosphate O-acyltransferase, EC 2.3.1.51
   1-tetradecanoyl-sn-glycerol 3-phosphate + Myristoyl-CoA => 1,2-ditetradecanoyl-sn-glycerol 3-phosphate + CoA  (cytosol_0)
   Genes: smc02158 or smc01116

42. diacylglycerol kinase (n-C14:0), EC 2.7.1.107
   ATP + 1,2-Diacyl-sn-glycerol ditetradecanoyl <=> 1,2-ditetradecanoyl-sn-glycerol 3-phosphate + ADP  (cytosol_0)
   Genes: smc04213

43. CDP-diacylglycerol synthetase (n-C14:0), EC 2.7.7.41
   1,2-ditetradecanoyl-sn-glycerol 3-phosphate + CTP <=> CDP-1,2-ditetradecanoylglycerol + PPi  (cytosol_0)
   Genes: smc02157 or smc02096

44. Phosphatidylserine syntase (n-C14:0), EC 2.7.8.8
   CDP-1,2-ditetradecanoylglycerol + L-Serine => phosphatidylserine ditetradecanoyl + H+ + CMP  (cytosol_0)
   Genes: smc00552

45. Phosphatidylserine decarboxylase (n-C14:0), EC 4.1.1.65
   phosphatidylserine ditetradecanoyl + 2 H+ <=> CO2 + phosphatidylethanolamine ditetradecanoyl  (cytosol_0)
   Genes: smc00551

46. Phosphatidylglycerol synthase (n-C14:0), EC 2.7.8.5
   CDP-1,2-ditetradecanoylglycerol + Glycerol-3-phosphate <=> Phosphatidylglycerophosphate ditetradecanoyl + CMP  (cytosol_0)
   Genes: smc02159 or smc00601

47. phosphatidylglycerol phosphate phosphatase (n-C14:0), EC 3.1.3.27
   Phosphatidylglycerophosphate ditetradecanoyl + H2O => H+ + Phosphate + Phosphatidylglycerol ditetradecanoyl  (cytosol_0)
   Genes: smc04406

48. 1-tetradecanoyl-sn-glycerol 3-phosphate O-acyltransferase (n-C14:0), EC 2.3.1.51
   1-tetradecanoyl-sn-glycerol 3-phosphate + Myristoyl-ACP <=> 1,2-ditetradecanoyl-sn-glycerol 3-phosphate + ACP  (cytosol_0)
   Genes: smc02158 or smc01116

49. 1-octadecanoyl-sn-glycerol 3-phosphate O-acyltransferase (n-C18:0), EC 2.3.1.51
   Octadecanoyl-ACP + 1-octadecanoyl-sn-glycerol 3-phosphate <=> ACP + 1,2-dioctadecanoyl-sn-glycerol 3-phosphate  (cytosol_0)
   Genes: smc02158 or smc01116

50. 3-methylbutanoyl-CoA:[acyl-carrier-protein] transferase, EC 2.3.1.0
   ACP + Isovaleryl-CoA => isovaleryl-ACP + CoA  (cytosol_0)
   Genes: unknown gene

51. 3-methylbutanoyl-ACP:malonyl-[acyl-carrier-protein] C-acyltransferase (decarboxylating), EC 2.3.1.0
   H+ + isovaleryl-ACP + Malonyl-acyl-carrierprotein- => 5-methyl-3-oxo-hexanoyl-ACP + ACP + CO2  (cytosol_0)
   Genes: (smc01785 and (smc00574 or smc04273 or smc04275)) or smc00327

52. C180SN
   Octadecanoyl-ACP + 16 NADP + 7 ACP + 8 H2O + 7 CO2 => 23 H+ + Acetoacetyl-ACP + 16 NADPH + 7 Malonyl-acyl-carrierprotein-  (cytosol_0)
   Genes: unknown gene

53. 3-Oxooctodecanoyl-ACP:malonyl-[acyl-carrier-protein] C-acyltransferase (decarboxylating), EC 2.3.1.0
   H+ + hexadecanoyl-acp + Malonyl-acyl-carrierprotein- => ACP + CO2 + 3-Oxooctodecanoyl-ACP  (cytosol_0)
   Genes: (smc01785 and (smc00574 or smc04273 or smc04275)) or smc00327

54. 2-methylbutanoyl-CoA:[acyl-carrier-protein] transferase, EC 2.3.1.0
   ACP + 2-Methylbutyryl-CoA => 2-methylbutyryl-ACP + CoA  (cytosol_0)
   Genes: smc00571

55. 4-methyl-3-oxo-hexanoyl-ACP:malonyl-[acyl-carrier-protein] C-acyltransferase (decarboxylating), EC 2.3.1.0
   H+ + 2-methylbutyryl-ACP + Malonyl-acyl-carrierprotein- => 4-methyl-3-oxo-hexanoyl-ACP + ACP + CO2  (cytosol_0)
   Genes: (smc01785 and (smc00574 or smc04273 or smc04275)) or smc00327

56. acyl-[acyl-carrier-protein] synthetase  (n-C14:1), EC 1.4.1.4
   ATP + H+ + ACP + tetradecenoate => PPi + AMP + Tetradecenoyl-ACP  (cytosol_0)
   Genes: unknown gene

57. glycerol-3-phosphate acyltransferase (C14:1), EC 2.3.1.15
   Tetradecenoyl-ACP + Glycerol-3-phosphate => ACP + 1-tetradec-7-enoyl-sn-glycerol 3-phosphate  (cytosol_0)
   Genes: smc01362 and smc01784

58. Nod factor acyltransferase
   trans-2-cis-9-palmitoleoyl-[acyl-carrier protein] + Acetylated, deacetylated tetra-GlcNac <=> ACP + Acylated, acetylated, deacetylated tetra-GlcNac  (cytosol_0)
   Genes: sma0869

59. Lyso-ornithine lipid biosynthesis
   Ornithine + 3-Hydroxyoctodecanoyl-ACP <=> ACP + Lyso-ornithine lipid  (cytosol_0)
   Genes: smc01127

60. Ornithine lipid biosynthesis, EC 2.3.1.51
   Lyso-ornithine lipid + trans-Octodec-2-enoyl-ACP <=> ACP + Ornithine lipid  (cytosol_0)
   Genes: smc01116

61. acyl-[acyl-carrier-protein] synthetase  (n-C18:1), EC 6.2.1.20
   ATP + H+ + ACP + octadecenoate <=> PPi + AMP + Octadecenoyl-ACP  (cytosol_0)
   Genes: unknown gene

62. 1-octadec-7-enoyl-sn-glycerol 3-phosphate O-acyltransferase (n-C18:1), EC 2.3.1.51
   1-octadec-11-enoyl-sn-glycerol 3-phosphate + Octadecenoyl-ACP => ACP + 1,2-dioctadec-11-enoyl-sn-glycerol 3-phosphate  (cytosol_0)
   Genes: smc02158 or smc01116

63. CDP-diacylglycerol synthetase (n-C18:1), EC 2.7.7.41
   1,2-dioctadec-11-enoyl-sn-glycerol 3-phosphate + CTP <=> CDP-1,2-dioctadec-11-enoylglycerol + PPi  (cytosol_0)
   Genes: smc02157 or smc02096

64. Phosphatidylglycerol synthase (n-C18:1), EC 2.7.8.5
   CDP-1,2-dioctadec-11-enoylglycerol + Glycerol-3-phosphate <=> Phosphatidylglycerophosphate dioctadec-11-enoyl + CMP  (cytosol_0)
   Genes: smc02159 or smc00601

65. phosphatidylglycerol phosphate phosphatase (n-C18:1), EC 3.1.3.27
   Phosphatidylglycerophosphate dioctadec-11-enoyl + H2O => H+ + Phosphatidylglycerol dioctadec-11-enoyl + Phosphate  (cytosol_0)
   Genes: smc04406

66. Phosphatidylserine syntase (n-C18:1), EC 2.7.8.8
   CDP-1,2-dioctadec-11-enoylglycerol + L-Serine => phosphatidylserine dioctadec-11-enoyl + H+ + CMP  (cytosol_0)
   Genes: smc00552

67. Phosphatidylserine decarboxylase (n-C18:1), EC 4.1.1.65
   phosphatidylserine dioctadec-11-enoyl + 2 H+ <=> CO2 + phosphatidylethanolamine dioctadec-11-enoyl  (cytosol_0)
   Genes: smc00551

68. phosphatidylethanolamine methylation, EC 2.1.1.17
   phosphatidylethanolamine dioctadec-11-enoyl + S-Adenosyl-L-methionine <=> S-Adenosyl-homocysteine + Monomethylphosphatidylethanolamine  (cytosol_0)
   Genes: smc00414

69. S-adenosyl-L-methionine:cobalt-factor-II C20-methyltransferase, EC 2.1.1.151
   S-Adenosyl-L-methionine + Cobalt-precorrin 2 <=> H+ + Cobalt-precorrin 3 + S-Adenosyl-homocysteine  (cytosol_0)
   Genes: smc03191

70. S-adenosyl-L-methionine:(E)-prop-1-ene-1,2,3-tricarboxylate, EC 2.1.1.144
   S-Adenosyl-L-methionine + trans-Aconitate <=> S-Adenosyl-homocysteine + (E)-3-(Methoxycarbonyl)pent-2-enedioate  (cytosol_0)
   Genes: smc00225

71. monomethylphosphatidylethanolamine methylation, EC 2.1.1.17
   Monomethylphosphatidylethanolamine + S-Adenosyl-L-methionine <=> S-Adenosyl-homocysteine + Dimethylphosphatidylethanolamine  (cytosol_0)
   Genes: smc00414

72. dimethylphosphatidylethanolamine methylation, EC 2.1.1.17
   Dimethylphosphatidylethanolamine + S-Adenosyl-L-methionine <=> S-Adenosyl-homocysteine + Lecithin  (cytosol_0)
   Genes: smc00414

73. diacylglycerol kinase (n-C18:1), EC 2.7.1.107
   ATP + 1,2-Diacyl-sn-glycerol dioctadec-11-enoyl <=> 1,2-dioctadec-11-enoyl-sn-glycerol 3-phosphate + ADP  (cytosol_0)
   Genes: smc04213

74. glycerol-3-phosphate acyltransferase (C18:1), EC 2.3.1.15
   Glycerol-3-phosphate + Octadecenoyl-ACP => ACP + 1-octadec-11-enoyl-sn-glycerol 3-phosphate  (cytosol_0)
   Genes: smc01362 and smc01784

75. Lysophospholipase L1 (2-acylglycerophosphotidate, n-C18:1) (periplasm), EC 3.1.1.5
   H2O + 1-octadec-11-enoyl-sn-glycerol 3-phosphate <=> octadecenoate + H+ + Glycerol-3-phosphate  (cytosol_0)
   Genes: smc04041 or smc02818

76. glycerol-3-phosphate acyltransferase (C16:0), EC 2.3.1.15
   Glycerol-3-phosphate + Palmitoyl-ACP => ACP + 1-hexadecanoyl-sn-glycerol 3-phosphate  (cytosol_0)
   Genes: smc01362 and smc01784

77. Lysophospholipase L1 (2-acylglycerophosphotidate, n-C16:0) (periplasm), EC 3.1.1.5
   H2O + 1-hexadecanoyl-sn-glycerol 3-phosphate <=> H+ + Glycerol-3-phosphate + Palmitate  (cytosol_0)
   Genes: smc04041 or smc02818

78. Phosphatidylglycerol synthase (n-C16:0), EC 2.7.8.5
   Glycerol-3-phosphate + CDP-1,2-dihexadecanoylglycerol <=> Phosphatidylglycerophosphate dihexadecanoyl + CMP  (cytosol_0)
   Genes: smc02159 or smc00601

79. phosphatidylglycerol phosphate phosphatase (n-C16:0), EC 3.1.3.27
   H2O + Phosphatidylglycerophosphate dihexadecanoyl => Phosphatidylglycerol dihexadecanoyl + H+ + Phosphate  (cytosol_0)
   Genes: smc04406

80. anteisopentadecanoyl-glycerol-3-phosphate O-acyltransferase, EC 2.3.1.15
   Glycerol-3-phosphate + fa4coa => CoA + 1-anteisopentadecanoyl-sn-glycerol 3-phosphate  (cytosol_0)
   Genes: smc01362 and smc01784

81. anteisopentadecanoyl-1-acylglycerol-3-phosphate O-acyltransferase, EC 2.3.1.51
   fa4coa + 1-anteisopentadecanoyl-sn-glycerol 3-phosphate => 1,2-dianteisopentadecanoyl-sn-glycerol 3-phosphate + CoA  (cytosol_0)
   Genes: smc02158 or smc01116

82. anteisopentadecanoyl-Diacylglycerol kinase, EC 2.7.1.107
   ATP + 1,2-Dianteisopentadecanoyl-sn-glycerol <=> 1,2-dianteisopentadecanoyl-sn-glycerol 3-phosphate + ADP  (cytosol_0)
   Genes: smc04213

83. anteisopentadecanoyl-phosphatidate cytidylyltransferase, EC 2.7.7.41
   1,2-dianteisopentadecanoyl-sn-glycerol 3-phosphate + CTP <=> PPi + CDP-1,2-dianteisopentadecanoylglycerol  (cytosol_0)
   Genes: smc02157 or smc02096

84. anteisopentadecanoyl-CDPdiacylglycerol-serine O-phosphatidyltransferase, EC 2.7.8.8
   L-Serine + CDP-1,2-dianteisopentadecanoylglycerol => H+ + Dianteisopentadecanoylphosphatidylserine + CMP  (cytosol_0)
   Genes: smc00552

85. anteisopentadecanoyl-phosphatidylserine decarboxylase, EC 4.1.1.65
   2 H+ + Dianteisopentadecanoylphosphatidylserine <=> Dianteisopentadecanoylphosphatidylethanolamine + CO2  (cytosol_0)
   Genes: smc00551

86. anteisopentadecanoyl-CDPdiacylglycerol:sn-glycerol-3-phosphate 3-phosphatidyltransferase, EC 2.7.8.5
   Glycerol-3-phosphate + CDP-1,2-dianteisopentadecanoylglycerol <=> Dianteisopentadecanoylphosphatidylglycerophosphate + CMP  (cytosol_0)
   Genes: smc02159 or smc00601

87. anteisopentadecanoyl-Phosphatidylglycerophosphate phosphohydrolase, EC 3.1.3.27
   H2O + Dianteisopentadecanoylphosphatidylglycerophosphate => Dianteisopentadecanoylphosphatidylglycerol + H+ + Phosphate  (cytosol_0)
   Genes: smc04406

88. glycerol-3-phosphate acyltransferase (C18:0), EC 2.3.1.15
   Octadecanoyl-ACP + Glycerol-3-phosphate => 1-octadecanoyl-sn-glycerol 3-phosphate + ACP  (cytosol_0)
   Genes: smc01362 and smc01784

89. Lysophospholipase L1 (2-acylglycerophosphotidate, n-C18:0) (periplasm), EC 3.1.1.5
   1-octadecanoyl-sn-glycerol 3-phosphate + H2O <=> ocdca + H+ + Glycerol-3-phosphate  (cytosol_0)
   Genes: smc04041 or smc02818

90. Lysophospholipase L2 (2-acylglycerophosphotidate, n-C12:0), EC 3.1.1.5
   H2O + 2-dodecanoyl-sn-glycerol 3-phosphate <=> H+ + ddca + Glycerol-3-phosphate  (cytosol_0)
   Genes: smc04041 or smc02818

91. Lysophospholipase L2 (2-acylglycerophosphotidate, n-C16:1), EC 3.1.1.5
   H2O + 2-hexadec-9-enoyl-sn-glycerol 3-phosphate <=> H+ + hexadecenoate + Glycerol-3-phosphate  (cytosol_0)
   Genes: smc04041 or smc02818

92. isoheptadecanoyl-glycerol-3-phosphate O-acyltransferase, EC 2.3.1.15
   Glycerol-3-phosphate + fa11coa => 1-isoheptadecanoyl-sn-glycerol 3-phosphate + CoA  (cytosol_0)
   Genes: smc01362 and smc01784

93. isoheptadecanoyl-1-acylglycerol-3-phosphate O-acyltransferase, EC 2.3.1.51
   fa11coa + 1-isoheptadecanoyl-sn-glycerol 3-phosphate => 1,2-diisoheptadecanoyl-sn-glycerol 3-phosphate + CoA  (cytosol_0)
   Genes: smc02158 or smc01116

94. isoheptadecanoyl-Diacylglycerol kinase, EC 2.7.1.107
   ATP + 1,2-Diisoheptadecanoyl-sn-glycerol <=> 1,2-diisoheptadecanoyl-sn-glycerol 3-phosphate + ADP  (cytosol_0)
   Genes: smc04213

95. isoheptadecanoyl-phosphatidate cytidylyltransferase, EC 2.7.7.41
   1,2-diisoheptadecanoyl-sn-glycerol 3-phosphate + CTP <=> CDP-1,2-diisoheptadecanoylglycerol + PPi  (cytosol_0)
   Genes: smc02157 or smc02096

96. isoheptadecanoyl-CDPdiacylglycerol-serine O-phosphatidyltransferase, EC 2.7.8.8
   CDP-1,2-diisoheptadecanoylglycerol + L-Serine => H+ + Diisoheptadecanoylphosphatidylserine + CMP  (cytosol_0)
   Genes: smc00552

97. isoheptadecanoyl-phosphatidylserine decarboxylase, EC 4.1.1.65
   2 H+ + Diisoheptadecanoylphosphatidylserine <=> Diisoheptadecanoylphosphatidylethanolamine + CO2  (cytosol_0)
   Genes: smc00551

98. glycerol-3-phosphate dehydrogenase (menaquinone-8), EC 1.1.99.5
   Glycerol-3-phosphate + Menaquinone 8 => Menaquinol 8 + Glycerone-phosphate  (cytosol_0)
   Genes: smc02520

99. Glycerone phosphate phosphohydrolase (alkaline optimum), EC 3.1.3.1
   H2O + Glycerone-phosphate => H+ + Phosphate + Glycerone  (cytosol_0)
   Genes: smc01907 or smc03108

100. 3-keto-erythronate-4-phosphate decarboxylase
   3-keto-erythronate-4-phosphate <=> Glycerone-phosphate + CO2  (cytosol_0)
   Genes: unknown gene

101. Phosphatidylglycerol synthase (n-C14:1), EC 2.7.8.5
   Glycerol-3-phosphate + CDP-1,2-ditetradec-7-enoylglycerol <=> Phosphatidylglycerophosphate ditetradec-7-enoyl + CMP  (cytosol_0)
   Genes: smc02159 or smc00601

102. phosphatidylglycerol phosphate phosphatase (n-C14:1), EC 3.1.3.27
   Phosphatidylglycerophosphate ditetradec-7-enoyl + H2O => H+ + Phosphate + Phosphatidylglycerol ditetradec-7-enoyl  (cytosol_0)
   Genes: smc04406

103. Phosphatidylglycerol synthase (n-C18:0), EC 2.7.8.5
   CDP-1,2-dioctadecanoylglycerol + Glycerol-3-phosphate <=> Phosphatidylglycerophosphate dioctadecanoyl + CMP  (cytosol_0)
   Genes: smc02159 or smc00601

104. phosphatidylglycerol phosphate phosphatase (n-C18:0), EC 3.1.3.27
   H2O + Phosphatidylglycerophosphate dioctadecanoyl => H+ + Phosphate + Phosphatidylglycerol dioctadecanoyl  (cytosol_0)
   Genes: smc04406

105. glycerol-3-phosphate acyltransferase (C14:0), EC 2.3.1.15
   Glycerol-3-phosphate + Myristoyl-ACP => 1-tetradecanoyl-sn-glycerol 3-phosphate + ACP  (cytosol_0)
   Genes: smc01362 and smc01784

106. Lysophospholipase L1 (2-acylglycerophosphotidate, n-C14:0) (periplasm), EC 3.1.1.5
   1-tetradecanoyl-sn-glycerol 3-phosphate + H2O <=> H+ + Glycerol-3-phosphate + Myristic acid  (cytosol_0)
   Genes: smc04041 or smc02818

107. Lysophospholipase L2 (2-acylglycerophosphotidate, n-C14:0), EC 3.1.1.5
   2-tetradecanoyl-sn-glycerol 3-phosphate + H2O <=> H+ + Glycerol-3-phosphate + Myristic acid  (cytosol_0)
   Genes: smc04041 or smc02818

108. isohexadecanoyl-CDPdiacylglycerol:sn-glycerol-3-phosphate 3-phosphatidyltransferase, EC 2.7.8.5
   CDP-1,2-diisohexadecanoylglycerol + Glycerol-3-phosphate <=> Diisohexadecanoylphosphatidylglycerophosphate + CMP  (cytosol_0)
   Genes: smc02159 or smc00601

109. isohexadecanoyl-Phosphatidylglycerophosphate phosphohydrolase, EC 3.1.3.27
   H2O + Diisohexadecanoylphosphatidylglycerophosphate => Diisohexadecanoylphosphatidylglycerol + H+ + Phosphate  (cytosol_0)
   Genes: smc04406

110. isopentadecanoyl-glycerol-3-phosphate O-acyltransferase, EC 2.3.1.15
   Glycerol-3-phosphate + fa3coa => 1-isopentadecanoyl-sn-glycerol 3-phosphate + CoA  (cytosol_0)
   Genes: smc01362 and smc01784

111. isopentadecanoyl-1-acylglycerol-3-phosphate O-acyltransferase, EC 2.3.1.51
   1-isopentadecanoyl-sn-glycerol 3-phosphate + fa3coa => 1,2-diisopentadecanoyl-sn-glycerol 3-phosphate + CoA  (cytosol_0)
   Genes: smc02158 or smc01116

112. isopentadecanoyl-Diacylglycerol kinase, EC 2.7.1.107
   ATP + 1,2-Diisopentadecanoyl-sn-glycerol <=> 1,2-diisopentadecanoyl-sn-glycerol 3-phosphate + ADP  (cytosol_0)
   Genes: smc04213

113. isopentadecanoyl-phosphatidate cytidylyltransferase, EC 2.7.7.41
   1,2-diisopentadecanoyl-sn-glycerol 3-phosphate + CTP <=> PPi + CDP-1,2-diisopentadecanoylglycerol  (cytosol_0)
   Genes: smc02157 or smc02096

114. isopentadecanoyl-CDPdiacylglycerol-serine O-phosphatidyltransferase, EC 2.7.8.8
   L-Serine + CDP-1,2-diisopentadecanoylglycerol => H+ + Diisopentadecanoylphosphatidylserine + CMP  (cytosol_0)
   Genes: smc00552

115. isopentadecanoyl-phosphatidylserine decarboxylase, EC 4.1.1.65
   2 H+ + Diisopentadecanoylphosphatidylserine <=> Diisopentadecanoylphosphatidylethanolamine + CO2  (cytosol_0)
   Genes: smc00551

116. isopentadecanoyl-CDPdiacylglycerol:sn-glycerol-3-phosphate 3-phosphatidyltransferase, EC 2.7.8.5
   Glycerol-3-phosphate + CDP-1,2-diisopentadecanoylglycerol <=> Diisopentadecanoylphosphatidylglycerophosphate + CMP  (cytosol_0)
   Genes: smc02159 or smc00601

117. isopentadecanoyl-Phosphatidylglycerophosphate phosphohydrolase, EC 3.1.3.27
   Diisopentadecanoylphosphatidylglycerophosphate + H2O => H+ + Phosphate + Diisopentadecanoylphosphatidylglycerol  (cytosol_0)
   Genes: smc04406

118. Phosphatidylglycerol synthase (n-C12:0), EC 2.7.8.5
   Glycerol-3-phosphate + CDP-1,2-didodecanoylglycerol <=> Phosphatidylglycerophosphate didodecanoyl + CMP  (cytosol_0)
   Genes: smc02159 or smc00601

119. phosphatidylglycerol phosphate phosphatase (n-C14:0), EC 3.1.3.27
   H2O + Phosphatidylglycerophosphate didodecanoyl => H+ + Phosphate + Phosphatidylglycerol didodecanoyl  (cytosol_0)
   Genes: smc04406

120. isotetradecanoyl-CDPdiacylglycerol:sn-glycerol-3-phosphate 3-phosphatidyltransferase, EC 2.7.8.5
   Glycerol-3-phosphate + CDP-1,2-diisotetradecanoylglycerol <=> Diisotetradecanoylphosphatidylglycerophosphate + CMP  (cytosol_0)
   Genes: smc02159 or smc00601

121. isotetradecanoyl-Phosphatidylglycerophosphate phosphohydrolase, EC 3.1.3.27
   H2O + Diisotetradecanoylphosphatidylglycerophosphate => H+ + Phosphate + Diisotetradecanoylphosphatidylglycerol  (cytosol_0)
   Genes: smc04406

122. Lysophospholipase L1 (2-acylglycerophosphotidate, n-C12:0) (periplasm), EC 3.1.1.5
   1-dodecanoyl-sn-glycerol 3-phosphate + H2O <=> H+ + ddca + Glycerol-3-phosphate  (cytosol_0)
   Genes: smc04041 or smc02818

123. isohexadecanoyl-glycerol-3-phosphate O-acyltransferase, EC 2.3.1.15
   Glycerol-3-phosphate + fa6coa => 1-isohexadecanoyl-sn-glycerol 3-phosphate + CoA  (cytosol_0)
   Genes: smc01362 and smc01784

124. isohexadecanoyl-1-acylglycerol-3-phosphate O-acyltransferase, EC 2.3.1.51
   1-isohexadecanoyl-sn-glycerol 3-phosphate + fa6coa => 1,2-diisohexadecanoyl-sn-glycerol 3-phosphate + CoA  (cytosol_0)
   Genes: smc02158 or smc01116

125. isohexadecanoyl-phosphatidate cytidylyltransferase, EC 2.7.7.41
   1,2-diisohexadecanoyl-sn-glycerol 3-phosphate + CTP <=> CDP-1,2-diisohexadecanoylglycerol + PPi  (cytosol_0)
   Genes: smc02157 or smc02096

126. isohexadecanoyl-CDPdiacylglycerol-serine O-phosphatidyltransferase, EC 2.7.8.8
   CDP-1,2-diisohexadecanoylglycerol + L-Serine => H+ + Diisohexadecanoylphosphatidylserine + CMP  (cytosol_0)
   Genes: smc00552

127. isohexadecanoyl-phosphatidylserine decarboxylase, EC 4.1.1.65
   2 H+ + Diisohexadecanoylphosphatidylserine <=> Diisohexadecanoylphosphatidylethanolamine + CO2  (cytosol_0)
   Genes: smc00551

128. isohexadecanoyl-Diacylglycerol kinase, EC 2.7.1.107
   ATP + 1,2-Diisohexadecanoyl-sn-glycerol <=> 1,2-diisohexadecanoyl-sn-glycerol 3-phosphate + ADP  (cytosol_0)
   Genes: smc04213

129. Lysophospholipase L2 (2-acylglycerophosphotidate, n-C16:0), EC 3.1.1.5
   2-hexadecanoyl-sn-glycerol 3-phosphate + H2O <=> H+ + Glycerol-3-phosphate + Palmitate  (cytosol_0)
   Genes: smc04041 or smc02818

130. glycerol-3-phosphate acyltransferase (C12:0), EC 2.3.1.15
   Glycerol-3-phosphate + Dodecanoyl-ACP => 1-dodecanoyl-sn-glycerol 3-phosphate + ACP  (cytosol_0)
   Genes: smc01362 and smc01784

131. 1-tetradecanoyl-sn-glycerol 3-phosphate O-acyltransferase (n-C12:0), EC 2.3.1.51
   1-dodecanoyl-sn-glycerol 3-phosphate + Dodecanoyl-ACP => 1,2-didodecanoyl-sn-glycerol 3-phosphate + ACP  (cytosol_0)
   Genes: smc02158 or smc01116

132. diacylglycerol kinase (n-C12:0), EC 2.7.1.107
   ATP + 1,2-Diacyl-sn-glycerol didodecanoyl <=> 1,2-didodecanoyl-sn-glycerol 3-phosphate + ADP  (cytosol_0)
   Genes: smc04213

133. CDP-diacylglycerol synthetase (n-C12:0), EC 2.7.7.41
   1,2-didodecanoyl-sn-glycerol 3-phosphate + CTP <=> PPi + CDP-1,2-didodecanoylglycerol  (cytosol_0)
   Genes: smc02157 or smc02096

134. Phosphatidylserine syntase (n-C12:0), EC 2.7.8.8
   CDP-1,2-didodecanoylglycerol + L-Serine => H+ + phosphatidylserine didodecanoyl + CMP  (cytosol_0)
   Genes: smc00552

135. Phosphatidylserine decarboxylase (n-C12:0), EC 4.1.1.65
   2 H+ + phosphatidylserine didodecanoyl <=> phosphatidylethanolamine didodecanoyl + CO2  (cytosol_0)
   Genes: smc00551

136. Phosphatidylglycerol synthase (n-C16:1), EC 2.7.8.5
   Glycerol-3-phosphate + CDP-1,2-dihexadec-9-enoylglycerol <=> Phosphatidylglycerophosphate dihexadec-9-enoyl + CMP  (cytosol_0)
   Genes: smc02159 or smc00601

137. phosphatidylglycerol phosphate phosphatase (n-C16:1), EC 3.1.3.27
   H2O + Phosphatidylglycerophosphate dihexadec-9-enoyl => Phosphatidylglycerol dihexadec-9-enoyl + H+ + Phosphate  (cytosol_0)
   Genes: smc04406

138. palmitoyl-glycerol-3-phosphate O-acyltransferase, EC 2.3.1.15
   Palmitoyl-CoA + Glycerol-3-phosphate => 1-hexadecanoyl-sn-glycerol 3-phosphate + CoA  (cytosol_0)
   Genes: smc01362 and smc01784

139. palmitoyl-1-acylglycerol-3-phosphate O-acyltransferase, EC 2.3.1.51
   Palmitoyl-CoA + 1-hexadecanoyl-sn-glycerol 3-phosphate => 1,2-dihexadecanoyl-sn-glycerol 3-phosphate + CoA  (cytosol_0)
   Genes: smc02158 or smc01116

140. diacylglycerol kinase (n-C16:0), EC 2.7.1.107
   ATP + 1,2-Diacyl-sn-glycerol dihexadecanoyl <=> 1,2-dihexadecanoyl-sn-glycerol 3-phosphate + ADP  (cytosol_0)
   Genes: smc04213

141. CDP-diacylglycerol synthetase (n-C16:0), EC 2.7.7.41
   1,2-dihexadecanoyl-sn-glycerol 3-phosphate + CTP <=> PPi + CDP-1,2-dihexadecanoylglycerol  (cytosol_0)
   Genes: smc02157 or smc02096

142. Phosphatidylserine syntase (n-C16:0), EC 2.7.8.8
   L-Serine + CDP-1,2-dihexadecanoylglycerol => H+ + phosphatidylserine dihexadecanoyl + CMP  (cytosol_0)
   Genes: smc00552

143. Phosphatidylserine decarboxylase (n-C16:0), EC 4.1.1.65
   2 H+ + phosphatidylserine dihexadecanoyl <=> phosphatidylethanolamine dihexadecanoyl + CO2  (cytosol_0)
   Genes: smc00551

144. 1-hexadecanoyl-sn-glycerol 3-phosphate O-acyltransferase (n-C16:0), EC 2.3.1.51
   1-hexadecanoyl-sn-glycerol 3-phosphate + Palmitoyl-ACP => ACP + 1,2-dihexadecanoyl-sn-glycerol 3-phosphate  (cytosol_0)
   Genes: smc02158 or smc01116

145. isotetradecanoyl-glycerol-3-phosphate O-acyltransferase, EC 2.3.1.15
   Glycerol-3-phosphate + fa1coa => 1-isotetradecanoyl-sn-glycerol 3-phosphate + CoA  (cytosol_0)
   Genes: smc01362 and smc01784

146. isotetradecanoyl-1-acylglycerol-3-phosphate O-acyltransferase, EC 2.3.1.51
   1-isotetradecanoyl-sn-glycerol 3-phosphate + fa1coa => CoA + 1,2-diisotetradecanoyl-sn-glycerol 3-phosphate  (cytosol_0)
   Genes: smc02158 or smc01116

147. isotetradecanoyl-Diacylglycerol kinase, EC 2.7.1.107
   ATP + 1,2-Diisotetradecanoyl-sn-glycerol <=> 1,2-diisotetradecanoyl-sn-glycerol 3-phosphate + ADP  (cytosol_0)
   Genes: smc04213